Saccharomyces cerevisiae S288c (NBISweden/workshop_omics_integration): Valine, Leucine, and Isoleucine Metabolism
Organism: Saccharomyces cerevisiae S288C
19 reactions and 10 genes.

1. 2 aceto 2 hydroxybutanoate synthase  mitochondrial (ACHBSm), EC 2.2.1.6
   2-Oxobutanoate + H+ + Pyruvate -> (S)-2-Aceto-2-hydroxybutanoate + CO2  (mitochondria)
   Genes: ILV6 [YCL009C] and ILV2 [YMR108W]

2. Ketol acid reductoisomerase  2 Aceto 2 hydroxybutanoate   mitochondrial (KARA2im), EC 1.1.1.86
   (S)-2-Aceto-2-hydroxybutanoate + H+ + NADPH -> (R)-2,3-Dihydroxy-3-methylpentanoate + NADP+  (mitochondria)
   Genes: ILV5 [YLR355C]

3. Dihydroxy acid dehydratase  2 3 dihydroxy 3 methylpentanoate   mitochondrial (DHAD2m), EC 4.2.1.9
   (R)-2,3-Dihydroxy-3-methylpentanoate -> (S)-3-Methyl-2-oxopentanoate + H2O  (mitochondria)
   Genes: ILV3 [YJR016C]

4. Isoleucine transaminase  mitochondrial (ILETAm), EC 2.6.1.42
   2-Oxoglutarate + L-Isoleucine <-> (S)-3-Methyl-2-oxopentanoate + L-Glutamate  (mitochondria)
   Genes: BAT1 [YHR208W]

5. Leucine transaminase  mitochondrial (LEUTAm), EC 2.6.1.42, 2.6.1.6, 2.6.1.67
   2-Oxoglutarate + L-Leucine <-> 4-Methyl-2-oxopentanoate + L-Glutamate  (mitochondria)
   Genes: BAT1 [YHR208W]

6. Acetolactate synthase  mitochondrial (ACLSm), EC 2.2.1.6
   H+ + 2 Pyruvate -> (S)-2-Acetolactate + CO2  (mitochondria)
   Genes: ILV6 [YCL009C] and ILV2 [YMR108W]

7. Acetohydroxy acid isomeroreductase  mitochondrial (KARA1im), EC 1.1.1.383, 1.1.1.86
   (S)-2-Acetolactate + H+ + NADPH -> (R)-2,3-Dihydroxy-3-methylbutanoate + NADP+  (mitochondria)
   Genes: ILV5 [YLR355C]

8. Dihydroxy acid dehydratase  2 3 dihydroxy 3 methylbutanoate   mitochondrial (DHAD1m), EC 4.2.1.9
   (R)-2,3-Dihydroxy-3-methylbutanoate -> 3-Methyl-2-oxobutanoate + H2O  (mitochondria)
   Genes: ILV3 [YJR016C]

9. 2 isopropylmalate synthase  mitochondrial (IPPSm), EC 2.3.3.13
   3-Methyl-2-oxobutanoate + Acetyl-CoA + H2O -> 3-Carboxy-3-hydroxy-4-methylpentanoate + CoA + H+  (mitochondria)
   Genes: LEU4 [YNL104C]

10. Isoleucine transaminase (ILETA), EC 2.6.1.42
   2-Oxoglutarate + L-Isoleucine <-> (S)-3-Methyl-2-oxopentanoate + L-Glutamate  (cytosol)
   Genes: BAT2 [YJR148W]

11. Leucine transaminase (LEUTA), EC 2.6.1.42, 2.6.1.6, 2.6.1.67
   2-Oxoglutarate + L-Leucine <-> 4-Methyl-2-oxopentanoate + L-Glutamate  (cytosol)
   Genes: BAT2 [YJR148W]

12. Valine transaminase (VALTA), EC 2.6.1.42, 2.6.1.6
   2-Oxoglutarate + L-Valine <-> 3-Methyl-2-oxobutanoate + L-Glutamate  (cytosol)
   Genes: BAT2 [YJR148W]

13. 2-isopropylmalate synthase (IPPS), EC 2.3.3.13
   3-Methyl-2-oxobutanoate + Acetyl-CoA + H2O -> 3-Carboxy-3-hydroxy-4-methylpentanoate + CoA + H+  (cytosol)
   Genes: LEU9 [YOR108W] or LEU4 [YNL104C]

14. 2-isopropylmalate hydratase (IPPMIb), EC 4.2.1.33
   2-Isopropylmaleate + H2O <-> 3-Carboxy-3-hydroxy-4-methylpentanoate  (cytosol)
   Genes: LEU1 [YGL009C]

15. 3-isopropylmalate dehydrogenase (IPMD), EC 1.1.1.85
   3-Carboxy-2-hydroxy-4-methylpentanoate + NAD+ -> 3-Carboxy-4-methyl-2-oxopentanoate + H+ + NADH  (cytosol)
   Genes: LEU2 [YCL018W]

16. 2-Oxo-4-methyl-3-carboxypentanoate decarboxylation (OMCDC), EC 1.1.1.85
   3-Carboxy-4-methyl-2-oxopentanoate + H+ -> 4-Methyl-2-oxopentanoate + CO2  (cytosol)
   Genes: BAT2 [YJR148W]

17. 3-isopropylmalate dehydratase (IPPMIa), EC 4.2.1.33
   3-Carboxy-2-hydroxy-4-methylpentanoate <-> 2-Isopropylmaleate + H2O  (cytosol)
   Genes: LEU1 [YGL009C]

18. 2 oxo 4 methyl 3 carboxypentanoate decarboxylation (OMCDCm), EC 1.1.1.85
   3-Carboxy-4-methyl-2-oxopentanoate + H+ -> 4-Methyl-2-oxopentanoate + CO2  (mitochondria)
   Genes: BAT1 [YHR208W]

19. Valine transaminase  mitochondiral (VALTAim), EC 2.6.1.42, 2.6.1.6
   2-Oxoglutarate + L-Valine -> 3-Methyl-2-oxobutanoate + L-Glutamate  (mitochondria)
   Genes: BAT1 [YHR208W]